MEint1363_SEED_model (celawson87/reverseEcology): Folate biosynthesis
Organism: an organism or community that the file does not name
3 reactions and 3 genes.
The model file names no subsystems; reactions are grouped by the subsystem or pathway that their identifiers have in BiGG, VMH, KEGG or MetaCyc, so a group may be only a fragment of its pathway.

- L-Glutamine + Chorismate ⇌ ADC + L-Glutamate in the cytosol_0. chorismate:L-glutamine aminotransferase (EC 2.6.1.85), encoded by MEint1363_CDS_839 or MEint1363_CDS_102 or MEint1363_CDS_102.
- ATP + Tetrahydrofolate + L-Glutamate → H+ + Phosphate + THF-L-glutamate + ADP in the cytosol_0. Tetrahydrofolate:L-glutamate gamma-ligase (ADP-forming) (EC 6.3.2.17), encoded by MEint1363_CDS_211 and MEint1363_CDS_211.
- Dihydropteroate + ATP + L-Glutamate → H+ + Dihydrofolate + Phosphate + ADP in the cytosol_0. 7,8-dihydropteroate:L-glutamate ligase (ADP-forming) (EC 6.3.2.17), encoded by MEint1363_CDS_211 and MEint1363_CDS_211.